Zeatin biosynthesis in Klebsiella pneumoniae subsp. pneumoniae (strain HS11286)
Subsystem of Path2Models BMID000000141062, a genome-scale metabolic model of Klebsiella pneumoniae subsp. pneumoniae (strain HS11286). It holds 1 reaction and 1 gene.
The model assigns no subsystems; reactions are grouped by the KEGG pathway of their KEGG reaction, so a group may be only a fragment of its pathway. Arrows are two-way because the pipeline did not curate directions.

- Dimethylallyl diphosphate + polynucleotide <=> diphosphate(3-) + tRNA containing 6-isopentenyladenosine in the intracellular. delta2-isopentenyl-diphosphate:tRNA isopentenyltransferase (EC 2.5.1.75, 2.5.1.8), encoded by KPHS_04150. KEGG R01122.